One subsystem of AGORA2 Mycobacterium abscessus 9808, a genome-scale metabolic model of Mycobacterium abscessus 9808, version 2.01: 149 reactions and 89 genes (part 1 of 2).
Reactions are grouped by the subsystem they have in other AGORA2 strains.

reaction | equation | compartment | EC | gene rule | PMID
2-methylpropionyl-ACPmalonyl-[acyl-carrier-protein] C-acyltransferase (decarboxylating) | 2-methylpropionyl-ACP,isobutyryl-ACP + proton + Malonyl-[acyl-carrier protein] → 4-methyl-3-oxo-pentanoyl-ACP + acyl carrier protein + Carbon dioxide | cytoplasm | 2.3.1.41 | (D498_RS0115280 or D498_RS0110440 or D498_RS0119870) and (D498_RS0114580 or D498_RS0114570 or D498_RS0113800 or D498_RS0102930) | -
4-methyl-3-oxo-pentanoyl-ACPNADP+ oxidoreductase | 4-methyl-3-oxo-pentanoyl-ACP + proton + Nicotinamide adenine dinucleotide phosphate - reduced ⇌ 4-methyl-3-hydroxy-pentanoyl-ACP + Nicotinamide adenine dinucleotide phosphate | cytoplasm | 1.1.1.100 | D498_RS0125705 or D498_RS0110925 or D498_RS0111850 or D498_RS0123360 or D498_RS0111345 or D498_RS0109355 or D498_RS0104990 or D498_RS0103290 or D498_RS0118135 or D498_RS0114590 or D498_RS0121300 or D498_RS0123355 or D498_RS0102130 | -
3-methylbutanoyl-ACPmalonyl-[acyl-carrier-protein] C-acyltransferase (decarboxylating) | 3-methylbutanoyl-ACP,isovaleryl-ACP + proton + Malonyl-[acyl-carrier protein] → 5-methyl-3-oxo-hexanoyl-ACP + acyl carrier protein + Carbon dioxide | cytoplasm | 2.3.1.41 | (D498_RS0114570 or D498_RS0114580 or D498_RS0102930 or D498_RS0113800) and (D498_RS0119870 or D498_RS0115280 or D498_RS0110440) | -
5-methyl-3-oxo-hexanoyl-ACPNADP+ oxidoreductase | 5-methyl-3-oxo-hexanoyl-ACP + proton + Nicotinamide adenine dinucleotide phosphate - reduced ⇌ 5-methyl-3-hydroxy-hexanoyl-ACP + Nicotinamide adenine dinucleotide phosphate | cytoplasm | 1.1.1.100 | D498_RS0110925 or D498_RS0125705 or D498_RS0104990 or D498_RS0109355 or D498_RS0111345 or D498_RS0123360 or D498_RS0111850 or D498_RS0114590 or D498_RS0103290 or D498_RS0118135 or D498_RS0102130 or D498_RS0123355 or D498_RS0121300 | -
5-methyl-3-hydroxy-hexanoyl-ACP hydro-lyase | 5-methyl-3-hydroxy-hexanoyl-ACP → 5-methyl-trans-hex-2-enoyl-ACP + Water | cytoplasm | 4.2.1.59 | - | -
5mthex2eACP[c][e]:nad[c]P+ oxidoreductase (A-specific) | 5-methyl-trans-hex-2-enoyl-ACP + proton + Nicotinamide adenine dinucleotide phosphate - reduced → 5-methyl-hexanoyl-ACP + Nicotinamide adenine dinucleotide phosphate | cytoplasm | 1.3.1.10 | D498_RS0108905 | -
5-methyl-hexanoyl-ACPmalonyl-[acyl-carrier-protein] C-acyltransferase (decarboxylating) | 5-methyl-hexanoyl-ACP + proton + Malonyl-[acyl-carrier protein] → 7-methyl-3-oxo-octanoyl-ACP + acyl carrier protein + Carbon dioxide | cytoplasm | 2.3.1.41 | (D498_RS0102930 or D498_RS0113800 or D498_RS0114580 or D498_RS0114570) and (D498_RS0119870 or D498_RS0115280 or D498_RS0110440) | -
7-methyl-3-oxo-octanoyl-ACPNADP+ oxidoreductase | 7-methyl-3-oxo-octanoyl-ACP + proton + Nicotinamide adenine dinucleotide phosphate - reduced ⇌ 7-methyl-3-hydroxy-octanoyl-ACP + Nicotinamide adenine dinucleotide phosphate | cytoplasm | 1.1.1.100 | D498_RS0118135 or D498_RS0103290 or D498_RS0114590 or D498_RS0123355 or D498_RS0102130 or D498_RS0121300 or D498_RS0110925 or D498_RS0125705 or D498_RS0104990 or D498_RS0123360 or D498_RS0111850 or D498_RS0109355 or D498_RS0111345 | -
7-methyl-3-hydroxy-octanoyl-ACP hydro-lyase | 7-methyl-3-hydroxy-octanoyl-ACP → 7-methyl-trans-oct-2-enoyl-ACP + Water | cytoplasm | 4.2.1.59 | - | -
7mtoct2eACP[c][e]:nad[c]P+ oxidoreductase (A-specific) | 7-methyl-trans-oct-2-enoyl-ACP + proton + Nicotinamide adenine dinucleotide phosphate - reduced → 7-methyl-octanoyl-ACP + Nicotinamide adenine dinucleotide phosphate | cytoplasm | 1.3.1.10 | D498_RS0108905 | -
7-methyl-octanoyl-ACPmalonyl-[acyl-carrier-protein] C-acyltransferase (decarboxylating) | 7-methyl-octanoyl-ACP + proton + Malonyl-[acyl-carrier protein] → 9-methyl-3-oxo-decanoyl-ACP + acyl carrier protein + Carbon dioxide | cytoplasm | 2.3.1.41 | (D498_RS0119870 or D498_RS0110440 or D498_RS0115280) and (D498_RS0114580 or D498_RS0114570 or D498_RS0102930 or D498_RS0113800) | -
9-methyl-3-oxo-decanoyl-ACPNADP+ oxidoreductase | 9-methyl-3-oxo-decanoyl-ACP + proton + Nicotinamide adenine dinucleotide phosphate - reduced ⇌ 9-methyl-3-hydroxy-decanoyl-ACP + Nicotinamide adenine dinucleotide phosphate | cytoplasm | 1.1.1.100 | D498_RS0104990 or D498_RS0111345 or D498_RS0109355 or D498_RS0111850 or D498_RS0123360 or D498_RS0110925 or D498_RS0125705 or D498_RS0102130 or D498_RS0123355 or D498_RS0121300 or D498_RS0114590 or D498_RS0103290 or D498_RS0118135 | -
9-methyl-3-hydroxy-decanoyl-ACP hydro-lyase | 9-methyl-3-hydroxy-decanoyl-ACP → 9-methyl-trans-dec-2-enoyl-ACP + Water | cytoplasm | 4.2.1.59 | - | -
9mtdec2eACP[c][e]:nad[c]P+ oxidoreductase (A-specific | 9-methyl-trans-dec-2-enoyl-ACP + proton + Nicotinamide adenine dinucleotide phosphate - reduced → 9-methyl-decanoyl-ACP + Nicotinamide adenine dinucleotide phosphate | cytoplasm | 1.3.1.10 | D498_RS0108905 | -
9-methyl-decanoyl-ACPmalonyl-[acyl-carrier-protein] C-acyltransferase (decarboxylating) | 9-methyl-decanoyl-ACP + proton + Malonyl-[acyl-carrier protein] → 11-methyl-3-oxo-dodecanoyl-ACP + acyl carrier protein + Carbon dioxide | cytoplasm | 2.3.1.41 | (D498_RS0102930 or D498_RS0113800 or D498_RS0114580 or D498_RS0114570) and (D498_RS0115280 or D498_RS0110440 or D498_RS0119870) | -
11-methyl-3-oxo-dodecanoyl-ACPNADP+ oxidoreductase | 11-methyl-3-oxo-dodecanoyl-ACP + proton + Nicotinamide adenine dinucleotide phosphate - reduced ⇌ 11-methyl-3-hydroxy-dodecanoyl-ACP + Nicotinamide adenine dinucleotide phosphate | cytoplasm | 1.1.1.100 | D498_RS0109355 or D498_RS0111345 or D498_RS0111850 or D498_RS0123360 or D498_RS0104990 or D498_RS0125705 or D498_RS0110925 or D498_RS0121300 or D498_RS0123355 or D498_RS0102130 or D498_RS0114590 or D498_RS0103290 or D498_RS0118135 | -
11-methyl-3-hydroxy-dodecanoyl-ACP hydro-lyase | 11-methyl-3-hydroxy-dodecanoyl-ACP → 11-methyl-trans-dodec-2-enoyl-ACP + Water | cytoplasm | 4.2.1.59 | - | -
11mtddec2eACP[c][e]:nad[c]P+ oxidoreductase (A-specific) | 11-methyl-trans-dodec-2-enoyl-ACP + proton + Nicotinamide adenine dinucleotide phosphate - reduced → 11-methyl-dodecanoyl-ACP + Nicotinamide adenine dinucleotide phosphate | cytoplasm | 1.3.1.10 | D498_RS0108905 | -
11-methyl-dodecanoyl-ACPmalonyl-[acyl-carrier-protein] C-acyltransferase (decarboxylating) | 11-methyl-dodecanoyl-ACP + proton + Malonyl-[acyl-carrier protein] → 13-methyl-3-oxo-tetra-decanoyl-ACP + acyl carrier protein + Carbon dioxide | cytoplasm | 2.3.1.41 | (D498_RS0110440 or D498_RS0115280 or D498_RS0119870) and (D498_RS0102930 or D498_RS0113800 or D498_RS0114570 or D498_RS0114580) | -
13-methyl-3-oxo-tetra-decanoyl-ACPNADP+ oxidoreductase | 13-methyl-3-oxo-tetra-decanoyl-ACP + proton + Nicotinamide adenine dinucleotide phosphate - reduced ⇌ 13-methyl-3-hydroxy-tetra-decanoyl-ACP + Nicotinamide adenine dinucleotide phosphate | cytoplasm | 1.1.1.100 | D498_RS0102130 or D498_RS0123355 or D498_RS0121300 or D498_RS0103290 or D498_RS0118135 or D498_RS0114590 or D498_RS0104990 or D498_RS0111850 or D498_RS0123360 or D498_RS0109355 or D498_RS0111345 or D498_RS0110925 or D498_RS0125705 | -
13-methyl-3-hydroxy-tetra-decanoyl-ACP hydro-lyase | 13-methyl-3-hydroxy-tetra-decanoyl-ACP → 13-methyl-trans-tetra-dec-2-enoyl-ACP + Water | cytoplasm | 4.2.1.59 | - | -
13mtmrs2eACP[c][e]:nad[c]P+ oxidoreductase (A-specific) | 13-methyl-trans-tetra-dec-2-enoyl-ACP + proton + Nicotinamide adenine dinucleotide phosphate - reduced → 13-methyl-tetra-decanoyl-ACP + Nicotinamide adenine dinucleotide phosphate | cytoplasm | 1.3.1.10 | D498_RS0108905 | -
13-methyl-tetra-decanoyl-ACPmalonyl-[acyl-carrier-protein] C-acyltransferase (decarboxylating) | 13-methyl-tetra-decanoyl-ACP + proton + Malonyl-[acyl-carrier protein] → 15-methyl-3-oxo-hexa-decanoyl-ACP + acyl carrier protein + Carbon dioxide | cytoplasm | 2.3.1.41 | (D498_RS0119870 or D498_RS0115280 or D498_RS0110440) and (D498_RS0102930 or D498_RS0113800 or D498_RS0114580 or D498_RS0114570) | -
15-methyl-3-oxo-hexa-decanoyl-ACPNADP+ oxidoreductase | 15-methyl-3-oxo-hexa-decanoyl-ACP + proton + Nicotinamide adenine dinucleotide phosphate - reduced ⇌ 15-methyl-3-hydroxy-hexa-decanoyl-ACP + Nicotinamide adenine dinucleotide phosphate | cytoplasm | 1.1.1.100 | D498_RS0123355 or D498_RS0102130 or D498_RS0121300 or D498_RS0114590 or D498_RS0103290 or D498_RS0118135 or D498_RS0104990 or D498_RS0109355 or D498_RS0111345 or D498_RS0111850 or D498_RS0123360 or D498_RS0110925 or D498_RS0125705 | -
15-methyl-3-hydroxy-hexa-decanoyl-ACP hydro-lyase | 15-methyl-3-hydroxy-hexa-decanoyl-ACP → 15-methyl-trans-hexa-dec-2-enoyl-ACP + Water | cytoplasm | 4.2.1.59 | - | -
15mtpalm2eACP[c][e]:nad[c]P+ oxidoreductase (A-specific) | 15-methyl-trans-hexa-dec-2-enoyl-ACP + proton + Nicotinamide adenine dinucleotide phosphate - reduced → 15-methyl-hexa-decanoyl-ACP + Nicotinamide adenine dinucleotide phosphate | cytoplasm | 1.3.1.10 | D498_RS0108905 | -
15-methyl-trans-hexa-dec-2-enoyl-ACPNAD+ oxidoreductase (A-specific) | 15-methyl-trans-hexa-dec-2-enoyl-ACP + proton + Nicotinamide adenine dinucleotide - reduced → 15-methyl-hexa-decanoyl-ACP + Nicotinamide adenine dinucleotide | cytoplasm | 1.3.1.9 | D498_RS0118130 | -
13-methyl-trans-tetra-dec-2-enoyl-ACPNAD+ oxidoreductase (A-specific) | 13-methyl-trans-tetra-dec-2-enoyl-ACP + proton + Nicotinamide adenine dinucleotide - reduced → 13-methyl-tetra-decanoyl-ACP + Nicotinamide adenine dinucleotide | cytoplasm | 1.3.1.9 | D498_RS0118130 | -
11-methyl-trans-dodec-2-enoyl-ACPNAD+ oxidoreductase (A-specific) | 11-methyl-trans-dodec-2-enoyl-ACP + proton + Nicotinamide adenine dinucleotide - reduced → 11-methyl-dodecanoyl-ACP + Nicotinamide adenine dinucleotide | cytoplasm | 1.3.1.9 | D498_RS0118130 | -
9-methyl-trans-dec-2-enoyl-ACPNAD+ oxidoreductase (A-specific) | 9-methyl-trans-dec-2-enoyl-ACP + proton + Nicotinamide adenine dinucleotide - reduced → 9-methyl-decanoyl-ACP + Nicotinamide adenine dinucleotide | cytoplasm | 1.3.1.9 | D498_RS0118130 | -
7-methyl-trans-oct-2-enoyl-ACPNAD+ oxidoreductase (A-specific) | 7-methyl-trans-oct-2-enoyl-ACP + proton + Nicotinamide adenine dinucleotide - reduced → 7-methyl-octanoyl-ACP + Nicotinamide adenine dinucleotide | cytoplasm | 1.3.1.9 | D498_RS0118130 | -
5-methyl-trans-hex-2-enoyl-ACPNAD+ oxidoreductase (A-specific) | 5-methyl-trans-hex-2-enoyl-ACP + proton + Nicotinamide adenine dinucleotide - reduced → 5-methyl-hexanoyl-ACP + Nicotinamide adenine dinucleotide | cytoplasm | 1.3.1.9 | D498_RS0118130 | -
4-methyl-3-oxo-hexanoyl-ACPmalonyl-[acyl-carrier-protein] C-acyltransferase (decarboxylating) | 2-methylbutanoyl-ACP,2-methylbutyryl-ACP + proton + Malonyl-[acyl-carrier protein] → 4-methyl-3-oxo-hexanoyl-ACP + acyl carrier protein + Carbon dioxide | cytoplasm | 2.3.1.41 | (D498_RS0119870 or D498_RS0110440 or D498_RS0115280) and (D498_RS0114580 or D498_RS0114570 or D498_RS0102930 or D498_RS0113800) | -
4-methyl-3-oxo-hexanoyl-ACPNADP+ oxidoreductase | 4-methyl-3-oxo-hexanoyl-ACP + proton + Nicotinamide adenine dinucleotide phosphate - reduced ⇌ 4-methyl-3-hydroxy-hexanoyl-ACP + Nicotinamide adenine dinucleotide phosphate | cytoplasm | 1.1.1.100 | D498_RS0111345 or D498_RS0109355 or D498_RS0123360 or D498_RS0111850 or D498_RS0104990 or D498_RS0125705 or D498_RS0110925 or D498_RS0121300 or D498_RS0123355 or D498_RS0102130 or D498_RS0114590 or D498_RS0118135 or D498_RS0103290 | -
4-methyl-3-hydroxy-hexanoyl-ACP hydro-lyase | 4-methyl-3-hydroxy-hexanoyl-ACP → 4-methyl-trans-hex-2-enoyl-ACP + Water | cytoplasm | 4.2.1.59 | - | -
4mthex2eACP[c][e]:nad[c]P+ oxidoreductase (A-specific) | 4-methyl-trans-hex-2-enoyl-ACP + proton + Nicotinamide adenine dinucleotide phosphate - reduced → 4-methyl-hexanoyl-ACP + Nicotinamide adenine dinucleotide phosphate | cytoplasm | 1.3.1.10 | D498_RS0108905 | -
4-methyl-hexanoyl-ACPmalonyl-[acyl-carrier-protein] C-acyltransferase (decarboxylating) | 4-methyl-hexanoyl-ACP + proton + Malonyl-[acyl-carrier protein] → 6-methyl-3-oxo-octanoyl-ACP + acyl carrier protein + Carbon dioxide | cytoplasm | 2.3.1.41 | (D498_RS0114580 or D498_RS0114570 or D498_RS0113800 or D498_RS0102930) and (D498_RS0119870 or D498_RS0110440 or D498_RS0115280) | -
6-methyl-3-oxo-octanoyl-ACPNADP+ oxidoreductase | 6-methyl-3-oxo-octanoyl-ACP + proton + Nicotinamide adenine dinucleotide phosphate - reduced ⇌ 6-methyl-3-hydroxy-octanoyl-ACP + Nicotinamide adenine dinucleotide phosphate | cytoplasm | 1.1.1.100 | D498_RS0110925 or D498_RS0125705 or D498_RS0104990 or D498_RS0109355 or D498_RS0111345 or D498_RS0111850 or D498_RS0123360 or D498_RS0114590 or D498_RS0118135 or D498_RS0103290 or D498_RS0102130 or D498_RS0123355 or D498_RS0121300 | -
6-methyl-3-hydroxy-octanoyl-ACP hydro-lyase | 6-methyl-3-hydroxy-octanoyl-ACP → 6-methyl-trans-oct-2-enoyl-ACP + Water | cytoplasm | 4.2.1.59 | - | -
6mtoct2eACP[c][e]:nad[c]P+ oxidoreductase (A-specific) | 6-methyl-trans-oct-2-enoyl-ACP + proton + Nicotinamide adenine dinucleotide phosphate - reduced → 6-methyl-octanoyl-ACP + Nicotinamide adenine dinucleotide phosphate | cytoplasm | 1.3.1.10 | D498_RS0108905 | -
6-methyl-octanoyl-ACPmalonyl-[acyl-carrier-protein] C-acyltransferase (decarboxylating) | 6-methyl-octanoyl-ACP + proton + Malonyl-[acyl-carrier protein] → 8-methyl-3-oxo-decanoyl-ACP + acyl carrier protein + Carbon dioxide | cytoplasm | 2.3.1.41 | (D498_RS0115280 or D498_RS0110440 or D498_RS0119870) and (D498_RS0113800 or D498_RS0102930 or D498_RS0114580 or D498_RS0114570) | -
8-methyl-3-oxo-decanoyl-ACPNADP+ oxidoreductase | 8-methyl-3-oxo-decanoyl-ACP + proton + Nicotinamide adenine dinucleotide phosphate - reduced ⇌ 8-methyl-3-hydroxy-decanoyl-ACP + Nicotinamide adenine dinucleotide phosphate | cytoplasm | 1.1.1.100 | D498_RS0125705 or D498_RS0110925 or D498_RS0111850 or D498_RS0123360 or D498_RS0111345 or D498_RS0109355 or D498_RS0104990 or D498_RS0103290 or D498_RS0118135 or D498_RS0114590 or D498_RS0121300 or D498_RS0102130 or D498_RS0123355 | -
8-methyl-3-hydroxy-decanoyl-ACP hydro-lyase | 8-methyl-3-hydroxy-decanoyl-ACP → 8-methyl-trans-dec-2-enoyl-ACP + Water | cytoplasm | 4.2.1.59 | - | -
8mtdec2eACP[c][e]:nad[c]P+ oxidoreductase (A-specific) | 8-methyl-trans-dec-2-enoyl-ACP + proton + Nicotinamide adenine dinucleotide phosphate - reduced → 8-methyl-decanoyl-ACP + Nicotinamide adenine dinucleotide phosphate | cytoplasm | 1.3.1.10 | D498_RS0108905 | -
8-methyl-decanoyl-ACPmalonyl-[acyl-carrier-protein] C-acyltransferase (decarboxylating) | 8-methyl-decanoyl-ACP + proton + Malonyl-[acyl-carrier protein] → 10-methyl-3-oxo-dodecanoyl-ACP + acyl carrier protein + Carbon dioxide | cytoplasm | 2.3.1.41 | (D498_RS0110440 or D498_RS0115280 or D498_RS0119870) and (D498_RS0114580 or D498_RS0114570 or D498_RS0113800 or D498_RS0102930) | -
10-methyl-3-oxo-dodecanoyl-ACPNADP+ oxidoreductase | 10-methyl-3-oxo-dodecanoyl-ACP + proton + Nicotinamide adenine dinucleotide phosphate - reduced ⇌ 10-methyl-3-hydroxy-dodecanoyl-ACP + Nicotinamide adenine dinucleotide phosphate | cytoplasm | 1.1.1.100 | D498_RS0125705 or D498_RS0110925 or D498_RS0123360 or D498_RS0111850 or D498_RS0109355 or D498_RS0111345 or D498_RS0104990 or D498_RS0118135 or D498_RS0103290 or D498_RS0114590 or D498_RS0121300 or D498_RS0102130 or D498_RS0123355 | -
10-methyl-3-hydroxy-dodecanoyl-ACP hydro-lyase | 10-methyl-3-hydroxy-dodecanoyl-ACP → 10-methyl-trans-dodec-2-enoyl-ACP + Water | cytoplasm | 4.2.1.59 | - | -
10mtddec2eACP[c][e]:nad[c]P+ oxidoreductase (A-specific) | 10-methyl-trans-dodec-2-enoyl-ACP + proton + Nicotinamide adenine dinucleotide phosphate - reduced → 10-methyl-dodecanoyl-ACP + Nicotinamide adenine dinucleotide phosphate | cytoplasm | 1.3.1.10 | D498_RS0108905 | -
10-methyl-dodecanoyl-ACPmalonyl-[acyl-carrier-protein] C-acyltransferase (decarboxylating) | 10-methyl-dodecanoyl-ACP + proton + Malonyl-[acyl-carrier protein] → 12-methyl-3-oxo-tetra-decanoyl-ACP + acyl carrier protein + Carbon dioxide | cytoplasm | 2.3.1.41 | (D498_RS0119870 or D498_RS0115280 or D498_RS0110440) and (D498_RS0114570 or D498_RS0114580 or D498_RS0102930 or D498_RS0113800) | -
12-methyl-3-oxo-tetra-decanoyl-ACPNADP+ oxidoreductase | 12-methyl-3-oxo-tetra-decanoyl-ACP + proton + Nicotinamide adenine dinucleotide phosphate - reduced ⇌ 12-methyl-3-hydroxy-tetra-decanoyl-ACP + Nicotinamide adenine dinucleotide phosphate | cytoplasm | 1.1.1.100 | D498_RS0121300 or D498_RS0102130 or D498_RS0123355 or D498_RS0118135 or D498_RS0103290 or D498_RS0114590 or D498_RS0111850 or D498_RS0123360 or D498_RS0111345 or D498_RS0109355 or D498_RS0104990 or D498_RS0125705 or D498_RS0110925 | -
12-methyl-3-hydroxy-tetra-decanoyl-ACP hydro-lyase | 12-methyl-3-hydroxy-tetra-decanoyl-ACP → 12-methyl-trans-tetra-dec-2-enoyl-ACP + Water | cytoplasm | 4.2.1.59 | - | -
12mtmrs2eACP[c][e]:nad[c]P+ oxidoreductase (A-specific) | 12-methyl-trans-tetra-dec-2-enoyl-ACP + proton + Nicotinamide adenine dinucleotide phosphate - reduced → 12-methyl-tetra-decanoyl-ACP + Nicotinamide adenine dinucleotide phosphate | cytoplasm | 1.3.1.10 | D498_RS0108905 | -
12-methyl-tetra-decanoyl-ACPmalonyl-[acyl-carrier-protein] C-acyltransferase (decarboxylating) | 12-methyl-tetra-decanoyl-ACP + proton + Malonyl-[acyl-carrier protein] → 14-methyl-3-oxo-hexa-decanoyl-ACP + acyl carrier protein + Carbon dioxide | cytoplasm | 2.3.1.41 | (D498_RS0114570 or D498_RS0114580 or D498_RS0102930 or D498_RS0113800) and (D498_RS0119870 or D498_RS0110440 or D498_RS0115280) | -
14-methyl-3-oxo-hexa-decanoyl-ACPNADP+ oxidoreductase | 14-methyl-3-oxo-hexa-decanoyl-ACP + proton + Nicotinamide adenine dinucleotide phosphate - reduced ⇌ 14-methyl-3-hydroxy-hexa-decanoyl-ACP + Nicotinamide adenine dinucleotide phosphate | cytoplasm | 1.1.1.100 | D498_RS0123360 or D498_RS0111850 or D498_RS0109355 or D498_RS0111345 or D498_RS0104990 or D498_RS0125705 or D498_RS0110925 or D498_RS0121300 or D498_RS0102130 or D498_RS0123355 or D498_RS0103290 or D498_RS0118135 or D498_RS0114590 | -
14-methyl-3-hydroxy-hexa-decanoyl-ACP hydro-lyase | 14-methyl-3-hydroxy-hexa-decanoyl-ACP → 14-methyl-trans-hexa-dec-2-enoyl-ACP + Water | cytoplasm | 4.2.1.59 | - | -
14mtpalm2eACP[c][e]:nad[c]P+ oxidoreductase (A-specific) | 14-methyl-trans-hexa-dec-2-enoyl-ACP + proton + Nicotinamide adenine dinucleotide phosphate - reduced → 14-methyl-hexa-decanoyl-ACP + Nicotinamide adenine dinucleotide phosphate | cytoplasm | 1.3.1.10 | D498_RS0108905 | -
14-methyl-trans-hexa-dec-2-enoyl-ACPNAD+ oxidoreductase (A-specific) | 14-methyl-trans-hexa-dec-2-enoyl-ACP + proton + Nicotinamide adenine dinucleotide - reduced → 14-methyl-hexa-decanoyl-ACP + Nicotinamide adenine dinucleotide | cytoplasm | 1.3.1.9 | D498_RS0118130 | -
12-methyl-trans-tetra-dec-2-enoyl-ACPNAD+ oxidoreductase (A-specific) | 12-methyl-trans-tetra-dec-2-enoyl-ACP + proton + Nicotinamide adenine dinucleotide - reduced → 12-methyl-tetra-decanoyl-ACP + Nicotinamide adenine dinucleotide | cytoplasm | 1.3.1.9 | D498_RS0118130 | -
10-methyl-trans-dodec-2-enoyl-ACPNAD+ oxidoreductase (A-specific) | 10-methyl-trans-dodec-2-enoyl-ACP + proton + Nicotinamide adenine dinucleotide - reduced → 10-methyl-dodecanoyl-ACP + Nicotinamide adenine dinucleotide | cytoplasm | 1.3.1.9 | D498_RS0118130 | -
8-methyl-trans-dec-2-enoyl-ACPNAD+ oxidoreductase (A-specific) | 8-methyl-trans-dec-2-enoyl-ACP + proton + Nicotinamide adenine dinucleotide - reduced → 8-methyl-decanoyl-ACP + Nicotinamide adenine dinucleotide | cytoplasm | 1.3.1.9 | D498_RS0118130 | -
6-methyl-trans-oct-2-enoyl-ACPNAD+ oxidoreductase (A-specific) | 6-methyl-trans-oct-2-enoyl-ACP + proton + Nicotinamide adenine dinucleotide - reduced → 6-methyl-octanoyl-ACP + Nicotinamide adenine dinucleotide | cytoplasm | 1.3.1.9 | D498_RS0118130 | -
4-methyl-trans-hex-2-enoyl-ACPNAD+ oxidoreductase (A-specific) | 4-methyl-trans-hex-2-enoyl-ACP + proton + Nicotinamide adenine dinucleotide - reduced → 4-methyl-hexanoyl-ACP + Nicotinamide adenine dinucleotide | cytoplasm | 1.3.1.9 | D498_RS0118130 | -
enoyl-[acyl-carrier-protein] reductase (NADH) (n-C10:0) | proton + Nicotinamide adenine dinucleotide - reduced + trans-Dec-2-enoyl-[acyl-carrier protein] → Decanoyl-ACP (n-C10:0ACP) + Nicotinamide adenine dinucleotide | cytoplasm | 1.3.1.9 | D498_RS0118130 | -
3-oxoacyl-[acyl-carrier-protein] synthase (n-C12:0) | Decanoyl-ACP (n-C10:0ACP) + proton + Malonyl-[acyl-carrier protein] → 3-Oxododecanoyl-[acyl-carrier protein] + acyl carrier protein + Carbon dioxide | cytoplasm | 2.3.1.41 | (D498_RS0119870 or D498_RS0115280 or D498_RS0110440) and (D498_RS0114570 or D498_RS0114580 or D498_RS0102930 or D498_RS0113800) | -
3-oxoacyl-[acyl-carrier-protein] reductase (n-C12:0) | 3-Oxododecanoyl-[acyl-carrier protein] + proton + Nicotinamide adenine dinucleotide phosphate - reduced ⇌ (R)-3-Hydroxydodecanoyl-[acyl-carrier protein] + Nicotinamide adenine dinucleotide phosphate | cytoplasm | 1.1.1.100 | D498_RS0125705 or D498_RS0110925 or D498_RS0109355 or D498_RS0111345 or D498_RS0111850 or D498_RS0123360 or D498_RS0104990 or D498_RS0114590 or D498_RS0118135 or D498_RS0103290 or D498_RS0121300 or D498_RS0123355 or D498_RS0102130 | -
enoyl-[acyl-carrier-protein] reductase (NADPH) (n-C10:0) | proton + Nicotinamide adenine dinucleotide phosphate - reduced + trans-Dec-2-enoyl-[acyl-carrier protein] → Decanoyl-ACP (n-C10:0ACP) + Nicotinamide adenine dinucleotide phosphate | cytoplasm | 1.3.1.10 | D498_RS0108905 | -
10mtundec2eACP[c][e]:nad[c]P+ oxidoreductase (A-specific) | 10-methyl-trans-undec-2-enoyl-ACP + proton + Nicotinamide adenine dinucleotide phosphate - reduced → 10-methyl-undecanoyl-ACP + Nicotinamide adenine dinucleotide phosphate | cytoplasm | 1.3.1.10 | D498_RS0108905 | -
10-methyl-undecanoyl-ACPmalonyl-[acyl-carrier-protein] C-acyltransferase (decarboxylating) | 10-methyl-undecanoyl-ACP + proton + Malonyl-[acyl-carrier protein] → 12-methyl-3-oxo-tridecanoyl-ACP + acyl carrier protein + Carbon dioxide | cytoplasm | 2.3.1.41 | (D498_RS0102930 or D498_RS0113800 or D498_RS0114580 or D498_RS0114570) and (D498_RS0119870 or D498_RS0115280 or D498_RS0110440) | -
12-methyl-3-oxo-tridecanoyl-ACPNADP+ oxidoreductase | 12-methyl-3-oxo-tridecanoyl-ACP + proton + Nicotinamide adenine dinucleotide phosphate - reduced ⇌ 12-methyl-3-hydroxy-tridecanoyl-ACP + Nicotinamide adenine dinucleotide phosphate | cytoplasm | 1.1.1.100 | D498_RS0123360 or D498_RS0111850 or D498_RS0111345 or D498_RS0109355 or D498_RS0104990 or D498_RS0125705 or D498_RS0110925 or D498_RS0121300 or D498_RS0102130 or D498_RS0123355 or D498_RS0118135 or D498_RS0103290 or D498_RS0114590 | -
10-methyl-trans-undec-2-enoyl-ACPNAD+ oxidoreductase (A-specific) | 10-methyl-trans-undec-2-enoyl-ACP + proton + Nicotinamide adenine dinucleotide - reduced → 10-methyl-undecanoyl-ACP + Nicotinamide adenine dinucleotide | cytoplasm | 1.3.1.9 | D498_RS0118130 | -
enoyl-[acyl-carrier-protein] reductase (NADH) (n-C12:0) | proton + Nicotinamide adenine dinucleotide - reduced + trans-Dodec-2-enoyl-[acyl-carrier protein] → Dodecanoyl-ACP (n-C12:0ACP) + Nicotinamide adenine dinucleotide | cytoplasm | 1.3.1.9 | D498_RS0118130 | -
3-oxoacyl-[acyl-carrier-protein] synthase (n-C14:0) | Dodecanoyl-ACP (n-C12:0ACP) + proton + Malonyl-[acyl-carrier protein] → 3-Oxotetradecanoyl-[acyl-carrier protein] + acyl carrier protein + Carbon dioxide | cytoplasm | 2.3.1.41 | (D498_RS0119870 or D498_RS0115280 or D498_RS0110440) and (D498_RS0114580 or D498_RS0114570 or D498_RS0102930 or D498_RS0113800) | -
3-oxoacyl-[acyl-carrier-protein] reductase (n-C14:0) | 3-Oxotetradecanoyl-[acyl-carrier protein] + proton + Nicotinamide adenine dinucleotide phosphate - reduced ⇌ (R)-3-Hydroxytetradecanoyl-[acyl-carrier protein] + Nicotinamide adenine dinucleotide phosphate | cytoplasm | 1.1.1.100 | D498_RS0121300 or D498_RS0102130 or D498_RS0123355 or D498_RS0114590 or D498_RS0103290 or D498_RS0118135 or D498_RS0109355 or D498_RS0111345 or D498_RS0123360 or D498_RS0111850 or D498_RS0104990 or D498_RS0125705 or D498_RS0110925 | -
enoyl-[acyl-carrier-protein] reductase (NADPH) (n-C12:0) | proton + Nicotinamide adenine dinucleotide phosphate - reduced + trans-Dodec-2-enoyl-[acyl-carrier protein] → Dodecanoyl-ACP (n-C12:0ACP) + Nicotinamide adenine dinucleotide phosphate | cytoplasm | 1.3.1.10 | D498_RS0108905 | -
12mttritec2eACP[c][e]:nad[c]P+ oxidoreductase (A-specific) | 12-methyl-trans-tridec-2-enoyl-ACP + proton + Nicotinamide adenine dinucleotide phosphate - reduced → 12-methyl-tridecanoyl-ACP + Nicotinamide adenine dinucleotide phosphate | cytoplasm | 1.3.1.10 | D498_RS0108905 | -
12-methyl-tridecanoyl-ACPmalonyl-[acyl-carrier-protein] C-acyltransferase (decarboxylating) | 12-methyl-tridecanoyl-ACP + proton + Malonyl-[acyl-carrier protein] → 14-methyl-3-oxo-pentadecanoyl-ACP + acyl carrier protein + Carbon dioxide | cytoplasm | 2.3.1.41 | (D498_RS0102930 or D498_RS0113800 or D498_RS0114580 or D498_RS0114570) and (D498_RS0119870 or D498_RS0115280 or D498_RS0110440) | -
14-methyl-3-oxo-pentadecanoyl-ACPNADP+ oxidoreductase | 14-methyl-3-oxo-pentadecanoyl-ACP + proton + Nicotinamide adenine dinucleotide phosphate - reduced ⇌ 14-methyl-3-hydroxy-pentadecanoyl-ACP + Nicotinamide adenine dinucleotide phosphate | cytoplasm | 1.1.1.100 | D498_RS0121300 or D498_RS0102130 or D498_RS0123355 or D498_RS0118135 or D498_RS0103290 or D498_RS0114590 or D498_RS0111850 or D498_RS0123360 or D498_RS0111345 or D498_RS0109355 or D498_RS0104990 or D498_RS0125705 or D498_RS0110925 | -
12-methyl-trans-tridec-2-enoyl-ACPNAD+ oxidoreductase (A-specific) | 12-methyl-trans-tridec-2-enoyl-ACP + proton + Nicotinamide adenine dinucleotide - reduced → 12-methyl-tridecanoyl-ACP + Nicotinamide adenine dinucleotide | cytoplasm | 1.3.1.9 | D498_RS0118130 | -
enoyl-[acyl-carrier-protein] reductase (NADH) (n-C14:0) | proton + Nicotinamide adenine dinucleotide - reduced + trans-Tetradec-2-enoyl-[acyl-carrier protein] → Myristoyl-ACP (n-C14:0ACP) + Nicotinamide adenine dinucleotide | cytoplasm | 1.3.1.9 | D498_RS0118130 | -
3-oxoacyl-[acyl-carrier-protein] synthase (n-C16:0) | proton + Malonyl-[acyl-carrier protein] + Myristoyl-ACP (n-C14:0ACP) → 3-Oxohexadecanoyl-[acyl-carrier protein] + acyl carrier protein + Carbon dioxide | cytoplasm | 2.3.1.41 | (D498_RS0119870 or D498_RS0110440 or D498_RS0115280) and (D498_RS0114580 or D498_RS0114570 or D498_RS0102930 or D498_RS0113800) | -
3-oxoacyl-[acyl-carrier-protein] reductase (n-C16:0) | 3-Oxohexadecanoyl-[acyl-carrier protein] + proton + Nicotinamide adenine dinucleotide phosphate - reduced ⇌ R-3-hydroxypalmitoyl-[acyl-carrier protein] + Nicotinamide adenine dinucleotide phosphate | cytoplasm | 1.1.1.100 | D498_RS0118135 or D498_RS0103290 or D498_RS0114590 or D498_RS0121300 or D498_RS0123355 or D498_RS0102130 or D498_RS0125705 or D498_RS0110925 or D498_RS0111850 or D498_RS0123360 or D498_RS0111345 or D498_RS0109355 or D498_RS0104990 | -
enoyl-[acyl-carrier-protein] reductase (NADPH) (n-C14:0) | proton + Nicotinamide adenine dinucleotide phosphate - reduced + trans-Tetradec-2-enoyl-[acyl-carrier protein] → Myristoyl-ACP (n-C14:0ACP) + Nicotinamide adenine dinucleotide phosphate | cytoplasm | 1.3.1.10 | D498_RS0108905 | -
14mtpentdec2eACP[c][e]:nad[c]P+ oxidoreductase (A-specific) | 14-methyl-trans-pentadec-2-enoyl-ACP + proton + Nicotinamide adenine dinucleotide phosphate - reduced → 14-methyl-pentadecanoyl-ACP + Nicotinamide adenine dinucleotide phosphate | cytoplasm | 1.3.1.10 | D498_RS0108905 | -
14-methyl-trans-pentadec-2-enoyl-ACPNAD+ oxidoreductase (A-specific) | 14-methyl-trans-pentadec-2-enoyl-ACP + proton + Nicotinamide adenine dinucleotide - reduced → 14-methyl-pentadecanoyl-ACP + Nicotinamide adenine dinucleotide | cytoplasm | 1.3.1.9 | D498_RS0118130 | -
enoyl-[acyl-carrier-protein] reductase (NADH) (n-C16:0) | proton + Nicotinamide adenine dinucleotide - reduced + trans-Hexadec-2-enoyl-[acyl-carrier protein] → Nicotinamide adenine dinucleotide + Palmitoyl-ACP (n-C16:0ACP) | cytoplasm | 1.3.1.9 | D498_RS0118130 | -
3-oxoacyl-[acyl-carrier-protein] synthase (n-C18:0) | proton + Malonyl-[acyl-carrier protein] + Palmitoyl-ACP (n-C16:0ACP) → 3-Oxooctadecanoyl-[acyl-carrier protein] + acyl carrier protein + Carbon dioxide | cytoplasm | 2.3.1.41 | (D498_RS0115280 or D498_RS0110440 or D498_RS0119870) and (D498_RS0114570 or D498_RS0114580 or D498_RS0102930 or D498_RS0113800) | -
3-oxoacyl-[acyl-carrier-protein] reductase (n-C18:0) | 3-Oxooctadecanoyl-[acyl-carrier protein] + proton + Nicotinamide adenine dinucleotide phosphate - reduced ⇌ (R)-3-Hydroxyoctadecanoyl-[acyl-carrier protein] + Nicotinamide adenine dinucleotide phosphate | cytoplasm | 1.1.1.100 | D498_RS0114590 or D498_RS0118135 or D498_RS0103290 or D498_RS0121300 or D498_RS0102130 or D498_RS0123355 or D498_RS0125705 or D498_RS0110925 or D498_RS0109355 or D498_RS0111345 or D498_RS0123360 or D498_RS0111850 or D498_RS0104990 | -

Subsystem: Fatty acid synthesis